# Ribosome - Agrobacterium vitis VAR03-1
KEGG pathway avf03010
Organism: Agrobacterium vitis VAR03-1 (Prokaryotes > Bacteria > Alphaproteobacteria > Agrobacterium)
Derived from the reference map by orthology, which does not show that the pathway is active here.
Only part of this genome's gene assignments is listed here.
Class: Genetic Information Processing > Translation

## Genes
* rplA (RvVAR031_17020): large subunit ribosomal protein L1 [K02863]
* rplJ (RvVAR031_17030): large subunit ribosomal protein L10 [K02864]
* rplK (RvVAR031_17010): large subunit ribosomal protein L11 [K02867]
* rplN (RvVAR031_17240): large subunit ribosomal protein L14 [K02874]
* rplO (RvVAR031_17330): large subunit ribosomal protein L15 [K02876]
* rplP (RvVAR031_17210): large subunit ribosomal protein L16 [K02878]
* rplQ (RvVAR031_17390): large subunit ribosomal protein L17 [K02879]
* rplR (RvVAR031_17300): large subunit ribosomal protein L18 [K02881]
* rplB (RvVAR031_17170): large subunit ribosomal protein L2 [K02886]
* rplT (RvVAR031_05430): large subunit ribosomal protein L20 [K02887]
* rplU (RvVAR031_02830): large subunit ribosomal protein L21 [K02888]
* rplV (RvVAR031_17190): large subunit ribosomal protein L22 [K02890]
* rplW (RvVAR031_17160): large subunit ribosomal protein L23 [K02892]
* rplX (RvVAR031_17250): large subunit ribosomal protein L24 [K02895]
* rplY (RvVAR031_25700): large subunit ribosomal protein L25 [K02897]
* rpmA (RvVAR031_02820): large subunit ribosomal protein L27 [K02899]
* rpmB (RvVAR031_00870): large subunit ribosomal protein L28 [K02902]
* rpmC (RvVAR031_17220): large subunit ribosomal protein L29 [K02904]
* rplC (RvVAR031_17140): large subunit ribosomal protein L3 [K02906]
* rpmD (RvVAR031_17320): large subunit ribosomal protein L30 [K02907]
* rpmE (RvVAR031_29820): large subunit ribosomal protein L31 [K02909]
* rpmF (RvVAR031_03310): large subunit ribosomal protein L32 [K02911]
* rpmG (RvVAR031_16480): large subunit ribosomal protein L33 [K02913]
* rpmI (RvVAR031_05420): large subunit ribosomal protein L35 [K02916]
* rpmJ (RvVAR031_29960): large subunit ribosomal protein L36 [K02919]
* rplD (RvVAR031_17150): large subunit ribosomal protein L4 [K02926]
* rplE (RvVAR031_17260): large subunit ribosomal protein L5 [K02931]
* rplL (RvVAR031_17040): large subunit ribosomal protein L7/L12 [K02935]
* rplI (RvVAR031_14660): large subunit ribosomal protein L9 [K02939]
* rpsA (RvVAR031_05330): small subunit ribosomal protein S1 [K02945]
* rpsK (RvVAR031_17370): small subunit ribosomal protein S11 [K02948]
* rpsL (RvVAR031_17090): small subunit ribosomal protein S12 [K02950]
* rpsM (RvVAR031_17360): small subunit ribosomal protein S13 [K02952]
* rpsN (RvVAR031_17270): small subunit ribosomal protein S14 [K02954]
* rpsO (RvVAR031_05200): small subunit ribosomal protein S15 [K02956]
* rpsP (RvVAR031_02170): small subunit ribosomal protein S16 [K02959]
* rpsQ (RvVAR031_17230): small subunit ribosomal protein S17 [K02961]
* rpsR (RvVAR031_14680): small subunit ribosomal protein S18 [K02963]
* rpsS (RvVAR031_17180): small subunit ribosomal protein S19 [K02965]
* rpsB (RvVAR031_21520): small subunit ribosomal protein S2 [K02967]
* rpsT (RvVAR031_06890): small subunit ribosomal protein S20 [K02968]
* rpsU (RvVAR031_02580): small subunit ribosomal protein S21 [K02970]
* rpsU1 (RvVAR031_30610): small subunit ribosomal protein S21 [K02970]
* rpsC (RvVAR031_17200): small subunit ribosomal protein S3 [K02982]
* rpsD (RvVAR031_17840): small subunit ribosomal protein S4 [K02986]
* rpsE (RvVAR031_17310): small subunit ribosomal protein S5 [K02988]
* rpsF (RvVAR031_14690): small subunit ribosomal protein S6 [K02990]
* rpsG (RvVAR031_17100): small subunit ribosomal protein S7 [K02992]
* rpsH (RvVAR031_17280): small subunit ribosomal protein S8 [K02994]
* rpsI (RvVAR031_15970): small subunit ribosomal protein S9 [K02996]
